Glyoxylate and dicarboxylate metabolism in Blautia nov ERR1022295
Subsystem of AGORA2 Blautia nov ERR1022295, a genome-scale metabolic model of Blautia nov ERR1022295, version 2.01. It holds 4 reactions and 9 genes.

1. Glyoxylate Oxidase
   glyoxylate + H2O + NAD+ -> 2 H+ + NADH + oxalate(2-)  (cytosol)
   Genes: ERR1022295.contigs.RAST.CDS.1174 or ERR1022295.contigs.RAST.CDS.2589

2. lacaldehyde reductase (S-propane-1,2-diol forming), EC 1.1.1.77
   H+ + (S)-lactaldehyde + NADH <-> (S)-propane-1,2-diol + NAD+  (cytosol)
   Genes: ERR1022295.contigs.RAST.CDS.2623

3. Phosphoglycolate Phosphatase, EC 3.1.3.18
   2-phosphonatoglycolate(3-) + H2O -> glycolate + phosphate  (cytosol)
   Genes: ERR1022295.contigs.RAST.CDS.2557 or ERR1022295.contigs.RAST.CDS.2507

4. L(+)-tartrate dehydratase, EC 4.2.1.32
   L-tartrate -> H2O + Oxaloacetate  (cytosol)
   Genes: (ERR1022295.contigs.RAST.CDS.1644 or ERR1022295.contigs.RAST.CDS.1860) or (ERR1022295.contigs.RAST.CDS.1859 or ERR1022295.contigs.RAST.CDS.1643)

Genes: ERR1022295.contigs.RAST.CDS.1174, ERR1022295.contigs.RAST.CDS.2589, ERR1022295.contigs.RAST.CDS.2623, ERR1022295.contigs.RAST.CDS.2557, ERR1022295.contigs.RAST.CDS.2507, ERR1022295.contigs.RAST.CDS.1644, ERR1022295.contigs.RAST.CDS.1860, ERR1022295.contigs.RAST.CDS.1859, ERR1022295.contigs.RAST.CDS.1643